bin33.mdl (vicru93/Community-scale-metabolic-modelling-in-AD): Glycine, serine and threonine metabolism
Organism: an organism or community that the file does not name
17 reactions and 46 genes.
The model file names no subsystems; reactions are grouped by the subsystem or pathway that their identifiers have in BiGG, VMH, KEGG or MetaCyc, so a group may be only a fragment of its pathway.

- ATP + L-Aspartate <-> ADP + 4-Phospho-L-aspartate in the cytosol. ATP:L-aspartate 4-phosphotransferase (EC 2.7.2.4), encoded by bin33.fa_assembly.RAST.CDS.1263_mRNA and bin33.fa_assembly.RAST.CDS.1960_mRNA and bin33.fa_assembly.RAST.CDS.1960 and bin33.fa_assembly.RAST.CDS.1263. Rhea 23779; KEGG R00480; MetaNetX MNXR96085.
- NADPH + H+ + 4-Phospho-L-aspartate -> NADP + Phosphate + L-Aspartate4-semialdehyde in the cytosol. L-Aspartate-4-semialdehyde:NADP+ oxidoreductase (phosphorylating) (EC 1.2.1.11), encoded by bin33.fa_assembly.RAST.CDS.1264 and bin33.fa_assembly.RAST.CDS.1264_mRNA. Rhea 24287; KEGG R02291; MetaNetX MNXR96039.
- NAD + L-Homoserine <-> NADH + H+ + L-Aspartate4-semialdehyde in the cytosol. L-Homoserine:NAD+ oxidoreductase (EC 1.1.1.3), encoded by bin33.fa_assembly.RAST.CDS.1958_mRNA and bin33.fa_assembly.RAST.CDS.1958. Rhea 15760; KEGG R01773; MetaNetX MNXR100735.
- NADP + L-Homoserine <-> NADPH + H+ + L-Aspartate4-semialdehyde in the cytosol. L-Homoserine:NADP+ oxidoreductase (EC 1.1.1.3), encoded by bin33.fa_assembly.RAST.CDS.1958_mRNA and bin33.fa_assembly.RAST.CDS.1958. Rhea 15759, 15764; KEGG R01775; MetaNetX MNXR100734.
- ATP + Glycerate -> ADP + H+ + 3-Phosphoglycerate in the cytosol. ATP:(R)-glycerate 3-phosphotransferase (EC 2.7.1.31), encoded by bin33.fa_assembly.RAST.CDS.1763_mRNA and bin33.fa_assembly.RAST.CDS.1763. Rhea 23517, 23519; KEGG R01514; MetaNetX MNXR141891, MNXR100328.
- NAD + 3-Phosphoglycerate <-> NADH + H+ + 3-Phosphonooxypyruvate in the cytosol. 3-Phospho-D-glycerate:NAD+ 2-oxidoreductase (EC 1.1.1.95), encoded by bin33.fa_assembly.RAST.CDS.2157 and bin33.fa_assembly.RAST.CDS.2157_mRNA. Rhea 12644; KEGG R01513; MetaNetX MNXR102527, MNXR132639.
- ATP + L-Homoserine -> ADP + H+ + O-Phospho-L-homoserine in the cytosol. ATP:L-homoserine O-phosphotransferase (EC 2.7.1.39), encoded by bin33.fa_assembly.RAST.CDS.1959 and bin33.fa_assembly.RAST.CDS.1959_mRNA. Rhea 13988; KEGG R01771; MetaNetX MNXR100737.
- H2O + O-Phospho-L-homoserine -> Phosphate + L-Threonine in the cytosol. O-phospho-L-homoserine phosphate-lyase (adding water;L-threonine-forming) (EC 4.2.3.1, 4.2.99.2), encoded by bin33.fa_assembly.RAST.CDS.2188_mRNA and bin33.fa_assembly.RAST.CDS.2188. Rhea 10843, 10841; KEGG R01466; MetaNetX MNXR104846.
- L-Threonine <-> Glycine + Acetaldehyde in the cytosol. L-threonine acetaldehyde-lyase (glycine-forming) (EC 4.1.2.5), encoded by bin33.fa_assembly.RAST.CDS.1460_mRNA and bin33.fa_assembly.RAST.CDS.1460. Rhea 19628, 19626; KEGG R00751; MetaNetX MNXR104833.
- H2O + Glycine + 5-10-Methylenetetrahydrofolate <-> L-Serine + Tetrahydrofolate in the cytosol. 5,10-Methylenetetrahydrofolate:glycine hydroxymethyltransferase (EC 2.1.2.1), encoded by bin33.fa_assembly.RAST.CDS.536 and bin33.fa_assembly.RAST.CDS.536_mRNA. Rhea 15484; KEGG R00945; MetaNetX MNXR141852, MNXR139018.
- L-Serine -> NH3 + Pyruvate in the cytosol. L-serine ammonia-lyase (EC 4.3.1.17, 4.3.1.19), encoded by bin33.fa_assembly.RAST.CDS.1446_mRNA and bin33.fa_assembly.RAST.CDS.1445_mRNA and bin33.fa_assembly.RAST.CDS.1445 and bin33.fa_assembly.RAST.CDS.1446. Rhea 19172, 19170; KEGG R00220; MetaNetX MNXR104339.
- Tetrahydrofolate + S-Aminomethyldihydrolipoylprotein -> NH3 + 5-10-Methylenetetrahydrofolate + Dihydrolipolprotein in the cytosol. S-aminomethyldihydrolipoylprotein:(6S)-tetrahydrofolate aminomethyltransferase (ammonia-forming) (EC 2.1.2.10), encoded by bin33.fa_assembly.RAST.CDS.231_mRNA and bin33.fa_assembly.RAST.CDS.231 and bin33.fa_assembly.RAST.CDS.232 and bin33.fa_assembly.RAST.CDS.232_mRNA. Rhea 16948; KEGG R04125; MetaNetX MNXR139249, MNXR142211.
- NAD + Dihydrolipolprotein <-> NADH + H+ + Lipoylprotein in the cytosol. dihydrolipoylprotein:NAD+ oxidoreductase (EC 1.8.1.4), encoded by bin33.fa_assembly.RAST.CDS.228_mRNA and bin33.fa_assembly.RAST.CDS.228. KEGG R03815; MetaNetX MNXR100069.
- Glycine + H+ + Lipoylprotein -> CO2 + S-Aminomethyldihydrolipoylprotein in the cytosol. glycine:lipoylprotein oxidoreductase (decarboxylating and acceptor-aminomethylating) (EC 1.4.4.2), encoded by (bin33.fa_assembly.RAST.CDS.2040_mRNA and bin33.fa_assembly.RAST.CDS.229 and bin33.fa_assembly.RAST.CDS.2145_mRNA and bin33.fa_assembly.RAST.CDS.229_mRNA and bin33.fa_assembly.RAST.CDS.2145 and bin33.fa_assembly.RAST.CDS.2040) or (bin33.fa_assembly.RAST.CDS.230 and bin33.fa_assembly.RAST.CDS.2146 and bin33.fa_assembly.RAST.CDS.2041 and bin33.fa_assembly.RAST.CDS.2041_mRNA and bin33.fa_assembly.RAST.CDS.2146_mRNA and bin33.fa_assembly.RAST.CDS.230_mRNA). KEGG R03425; MetaNetX MNXR100067.
- L-Allothreonine <-> Glycine + Acetaldehyde in the cytosol. L-Allothreonine acetaldehyde-lyase (EC 4.1.2.49, 4.1.2.5, 4.1.2.48), encoded by bin33.fa_assembly.RAST.CDS.1460_mRNA and bin33.fa_assembly.RAST.CDS.1460. Rhea 26210, 26212; KEGG R06171; MetaNetX MNXR104834.
- Glycine + H+ + Succinyl-CoA -> CoA + CO2 + 5-Aminolevulinate in the cytosol. Succinyl-CoA:glycine C-succinyl-transferase(decarboxylating) (EC 2.3.1.37), no gene assigned. Rhea 12924, 12922; KEGG R00830; MetaNetX MNXR95695.
- NAD + Choline <-> NADH + H+ + Betaine aldehyde in the cytosol. choline dehydrogenase (EC 1.1.1.1), encoded by bin33.fa_assembly.RAST.CDS.1066 and bin33.fa_assembly.RAST.CDS.734 and bin33.fa_assembly.RAST.CDS.1066_mRNA and bin33.fa_assembly.RAST.CDS.734_mRNA. Rhea 33052, 33054; KEGG R08557; MetaNetX MNXR96697.

Genes: bin33.fa_assembly.RAST.CDS.1446_mRNA, bin33.fa_assembly.RAST.CDS.1445_mRNA, bin33.fa_assembly.RAST.CDS.1445, bin33.fa_assembly.RAST.CDS.1446, bin33.fa_assembly.RAST.CDS.228_mRNA, bin33.fa_assembly.RAST.CDS.228, bin33.fa_assembly.RAST.CDS.1263_mRNA, bin33.fa_assembly.RAST.CDS.1960_mRNA, bin33.fa_assembly.RAST.CDS.1960, bin33.fa_assembly.RAST.CDS.1263, bin33.fa_assembly.RAST.CDS.1763_mRNA, bin33.fa_assembly.RAST.CDS.1763, bin33.fa_assembly.RAST.CDS.536, bin33.fa_assembly.RAST.CDS.536_mRNA, bin33.fa_assembly.RAST.CDS.1958_mRNA, bin33.fa_assembly.RAST.CDS.1958, bin33.fa_assembly.RAST.CDS.1264, bin33.fa_assembly.RAST.CDS.1264_mRNA, bin33.fa_assembly.RAST.CDS.1959, bin33.fa_assembly.RAST.CDS.1959_mRNA, bin33.fa_assembly.RAST.CDS.2188_mRNA, bin33.fa_assembly.RAST.CDS.2188, bin33.fa_assembly.RAST.CDS.2040_mRNA, bin33.fa_assembly.RAST.CDS.229, bin33.fa_assembly.RAST.CDS.2145_mRNA, bin33.fa_assembly.RAST.CDS.229_mRNA, bin33.fa_assembly.RAST.CDS.2145, bin33.fa_assembly.RAST.CDS.2040, bin33.fa_assembly.RAST.CDS.230, bin33.fa_assembly.RAST.CDS.2146, bin33.fa_assembly.RAST.CDS.2041, bin33.fa_assembly.RAST.CDS.2041_mRNA, bin33.fa_assembly.RAST.CDS.2146_mRNA, bin33.fa_assembly.RAST.CDS.230_mRNA, bin33.fa_assembly.RAST.CDS.2157, bin33.fa_assembly.RAST.CDS.2157_mRNA, bin33.fa_assembly.RAST.CDS.231_mRNA, bin33.fa_assembly.RAST.CDS.231, bin33.fa_assembly.RAST.CDS.232, bin33.fa_assembly.RAST.CDS.232_mRNA, bin33.fa_assembly.RAST.CDS.1460_mRNA, bin33.fa_assembly.RAST.CDS.1460, bin33.fa_assembly.RAST.CDS.1066, bin33.fa_assembly.RAST.CDS.734, bin33.fa_assembly.RAST.CDS.1066_mRNA, bin33.fa_assembly.RAST.CDS.734_mRNA